One subsystem of AGORA2 Streptococcus pneumoniae GA49194, a genome-scale metabolic model of Streptococcus pneumoniae GA49194, version 2.01: 15 reactions and 18 genes.

1. acetaldehyde dehydrogenase (acetylating), EC 1.2.1.10
   Acetaldehyde + CoA + NAD+ <=> Acetyl-CoA + H+ + NADH  (cytosol)
   Genes: CN64_RS12610

2. Acetyl-CoA:carbon-dioxide ligase (ADP-forming), EC 6.4.1.2
   Acetyl-CoA + Carboxybiotin-carboxyl-carrier protein => Holocarboxylase (biotin covalent bound to Lys residue of apoC) + Malonyl-CoA  (cytosol)
   Genes: CN64_RS05265 and CN64_RS05270

3. phosphotransacetylase, EC 2.3.1.8
   Acetyl-CoA + phosphate <=> Acetyl phosphate + CoA  (cytosol)
   Genes: CN64_RS08310

4. acetate kinase, EC 2.7.2.1
   Acetate + ATP <=> Acetyl phosphate + ADP  (cytosol)
   Genes: CN64_RS12695

5. alcohol dehydrogenase (glycerol), EC 1.1.1.1
   D-Glyceraldehyde + H+ + NADH <=> Glycerol + NAD+  (cytosol)
   Genes: CN64_RS11645 or CN64_RS12610 or CN64_RS04655

6. Lactaldehyde Dehydrogenase, EC 1.2.1.22
   H2O + (S)-lactaldehyde + NAD+ => 2 H+ + L-lactate + NADH  (cytosol)
   Genes: CN64_RS13390

7. L-Lactate dehydrogenase, irreversible
   2 Ferricytochrome c + L-lactate => 2 Ferrocytochrome C + 2 H+ + Pyruvate  (cytosol)
   Genes: CN64_RS08780

8. pyruvate formate lyase, EC 2.3.1.54
   CoA + Pyruvate => Acetyl-CoA + Formate  (cytosol)
   Genes: (CN64_RS04490 or CN64_RS05410) or (CN64_RS12290 or CN64_RS04460)

9. pyruvate oxidase, EC 1.2.3.3
   H+ + O2 + phosphate + Pyruvate => Acetyl phosphate + CO2 + Hydrogen peroxide  (cytosol)
   Genes: CN64_RS06525

10. L-Lactate dehydrogenase (ubiquinone), EC 1.1.2.3
   L-lactate + Ubiquinone-8 => Pyruvate + Ubiquinol-8  (cytosol)
   Genes: CN64_RS08780

11. L-Lactate dehydrogenase (menaquinone), EC 1.1.2.3
   L-lactate + Menaquinone 8 => Menaquinol 8 + Pyruvate  (cytosol)
   Genes: CN64_RS08780

12. phosphoenolpyruvate carboxylase, reversible, EC 4.1.1.31
   H+ + Oxaloacetate + phosphate <=> CO2 + H2O + Phosphoenolpyruvate  (cytosol)
   Genes: CN64_RS08160

13. Dihydroxyacetone phosphotransferase, EC 2.7.1.121
   glycerone + Phosphoenolpyruvate => Dihydroxyacetone phosphate + Pyruvate  (cytosol)
   Genes: CN64_RS08575 or CN64_RS08575

14. Hydroxyacylglutathione Hydrolase, EC 3.1.2.6
   H2O + (R)-S-lactoylglutathionate(1-) => Reduced glutathione + H+ + D-lactate  (cytosol)
   Genes: CN64_RS10700

15. Lactoylglutathione Lyase, EC 4.4.1.5
   Reduced glutathione + methylglyoxal => (R)-S-lactoylglutathionate(1-)  (cytosol)
   Genes: CN64_RS07615

Subsystem: Pyruvate metabolism